Pyrimidine metabolism in Sulfolobus islandicus (strain M.14.25 / Kamchatka #1)
Subsystem of Path2Models BMID000000141535, a genome-scale metabolic model of Sulfolobus islandicus (strain M.14.25 / Kamchatka #1). It holds 44 reactions and 74 genes.
The model assigns no subsystems; reactions are grouped by the KEGG pathway of their KEGG reaction, so a group may be only a fragment of its pathway. Arrows are two-way because the pipeline did not curate directions.

1. ATP:UMP phosphotransferase (MNXR56029_i), EC 2.7.4.14, 2.7.4.22, 2.7.4.25, 2.7.4.4
   UDP + ADP ⇌ ATP + UMP(2-)  (intracellular)
   Genes: pyrH or cmk or MetaCyc_GI7C_1280_MONOMER or MetaCyc_GI7C_2135_MONOMER or MetaCyc_GI7C_1492_MONOMER

2. UMP:diphosphate phospho-alpha-D-ribosyltransferase (MNXR56037_i), EC 2.4.2.9
   uracil + 5-phosphoribosyl diphosphate ⇌ diphosphate(3-) + UMP(2-)  (intracellular)
   Genes: upp or MetaCyc_GI7C_1972_MONOMER

3. Orotidine-5'-phosphate:diphosphate phospho-alpha-D-ribosyl-transferase (MNXR55810_i), EC 2.4.2.10
   orotate + 5-phosphoribosyl diphosphate ⇌ diphosphate(3-) + orotidine 5'-phosphate(3-)  (intracellular)
   Genes: pyrE or MetaCyc_GI7C_1564_MONOMER

4. orotidine-5'-phosphate carboxy-lyase (UMP-forming) (MNXR3967_i), EC 4.1.1.23
   H(+) + orotidine 5'-phosphate(3-) ⇌ CO(2) + UMP(2-)  (intracellular)
   Genes: M1425_RS07540 or MetaCyc_GI7C_1563_MONOMER or MetaCyc_GI7C_2004_MONOMER

5. Uridine triphosphate pyrophosphohydrolase (MNXR3903_i), EC 3.1.3.31, 3.1.4.1, 3.6.1.19, 3.6.1.23, 3.6.1.8, 3.6.1.9
   H(+) + diphosphate(3-) + UMP(2-) ⇌ UTP (3-) + H2O  (intracellular)
   Genes: M1425_RS08365

6. UTP:RNA uridylyltransferase (MNXR59158_i), EC 2.7.7.48, 2.7.7.52, 2.7.7.6
   diphosphate(3-) + A 3'-phosphopolynucleotide ⇌ UTP (3-) + A 3'-phosphopolynucleotide  (intracellular)
   Genes: M1425_RS06485 or M1425_RS06900 or M1425_RS08295 or spt4 or M1425_RS08440 or M1425_RS09055 or M1425_RS09270 or M1425_RS09545 or M1425_RS09550 or rpoA1 or rpoA2 or M1425_RS10275 or M1425_RS10295 or M1425_RS07595 or M1425_RS09060 or M1425_RS09065

7. CTP:RNA cytidylyltransferase (DNA-directed) (MNXR59157_i), EC 2.7.7.48, 2.7.7.6
   A 3'-phosphopolynucleotide + CTP(3-) ⇌ diphosphate(3-) + A 3'-phosphopolynucleotide  (intracellular)
   Genes: M1425_RS06485 or M1425_RS06900 or M1425_RS08295 or spt4 or M1425_RS08440 or M1425_RS09055 or M1425_RS09270 or M1425_RS09545 or M1425_RS09550 or rpoA1 or rpoA2 or M1425_RS10275 or M1425_RS10295 or M1425_RS07595 or M1425_RS09060 or M1425_RS09065

8. Deoxycytidine triphosphate:DNA deoxynucleotidyltransferase (DNA-directed) (MNXR14584_i), EC 2.7.7.7
   diphosphate(3-) + DNA ⇌ dCTP(3-) + DNA  (intracellular)
   Genes: M1425_RS03795 or priL or M1425_RS07840 or M1425_RS10235

9. ATP:dCDP phosphotransferase (MNXR55764_i), EC 2.7.4.6
   H(+) + ATP + dCDP ⇌ dCTP(3-) + ADP  (intracellular)
   Genes: ndk or MetaCyc_GI7C_1975_MONOMER

10. dCTP aminohydrolase (MNXR1475_i), EC 3.5.4.13, 3.5.4.14
   H(+) + H2O + dCTP(3-) ⇌ NH4(+) + dUTP(3-)  (intracellular)
   Genes: dcd or M1425_RS12020 or MetaCyc_GI7C_2017_MONOMER or MetaCyc_GI7C_2492_MONOMER

11. ATP:dUDP phosphotransferase (MNXR55763_i), EC 2.7.4.6
   H(+) + ATP + dUDP ⇌ dUTP(3-) + ADP  (intracellular)
   Genes: ndk

12. dUTP nucleotidohydrolase (MNXR1816_i), EC 3.6.1.19, 3.6.1.23
   H2O + dUTP(3-) ⇌ H(+) + diphosphate(3-) + dUMP  (intracellular)
   Genes: M1425_RS08365 or MetaCyc_GI7C_2017_MONOMER

13. 5,10-methylenetetrahydrofolate,NADPH:dUMP C-methyltransferase (MNXR16754_i), EC 2.1.1.148
   H(+) + (6R)-5,10-methylenetetrahydrofolate + dUMP + NADPH ⇌ dTMP + NADP(+) + (6S)-5,6,7,8-tetrahydrofolate  (intracellular)
   Genes: thyX or MetaCyc_GI7C_1841_MONOMER

14. ATP:dTMP phosphotransferase (MNXR55303_i), EC 2.7.4.12, 2.7.4.9
   dTDP + ADP ⇌ dTMP + ATP  (intracellular)
   Genes: M1425_RS01815 or tmk or tmk or MetaCyc_GI7C_375_MONOMER or MetaCyc_GI7C_376_MONOMER or MetaCyc_GI7C_1397_MONOMER

15. NADPH:oxidized-thioredoxin oxidoreductase (MNXR5117_i), EC 1.6.4.5, 1.8.1.9
   H(+) + thioredoxin disulfide + NADPH ⇌ thioredoxin + NADP(+)  (intracellular)
   Genes: M1425_RS00185 or trxB or M1425_RS12800 or MetaCyc_GI7C_213_MONOMER

16. 3-hydroxypropionate:NADP+ oxidoreductase (MNXR8993_i), EC 1.1.1.-, 1.1.1.298
   H(+) + 3-oxopropanoate + NADPH ⇌ NADP(+) + 3-hydroxypropanoate  (intracellular)
   Genes: M1425_RS07410 or MetaCyc_GI7C_2337_MONOMER

17. 2'-Deoxyuridine 5'-diphosphate:oxidized-thioredoxin 2'-oxidoreductase (MNXR55892_i), EC 1.17.4.1
   thioredoxin + UDP ⇌ thioredoxin disulfide + H2O + dUDP  (intracellular)
   Genes: M1425_RS01435 or M1425_RS06375

18. ATP:dUMP phosphotransferase (MNXR56041_i), EC 2.7.4.14, 2.7.4.22, 2.7.4.25, 2.7.4.4, 2.7.4.9, 2.7.4.-
   dUDP + ADP ⇌ dUMP + ATP  (intracellular)
   Genes: M1425_RS01815 or tmk or tmk

19. 2'-Deoxycytidine diphosphate:oxidized-thioredoxin 2'-oxidoreductase (MNXR55890_i), EC 1.17.4.1
   thioredoxin + CDP ⇌ thioredoxin disulfide + H2O + dCDP  (intracellular)
   Genes: M1425_RS01435 or M1425_RS06375 or MetaCyc_GI7C_293_MONOMER or MetaCyc_GI7C_1326_MONOMER

20. ATP:dCMP phosphotransferase (MNXR55188_i), EC 2.7.4.14, 2.7.4.25, 2.7.4.-
   dCDP + ADP ⇌ dCMP(2-) + ATP  (intracellular)
   Genes: cmk or MetaCyc_GI7C_1492_MONOMER

21. dCDP nucleotidohydrolase (MNXR55753_i), EC 3.6.1.12, 3.6.1.15, 3.6.1.19, 3.6.1.6, 3.6.1.9
   H2O + dCDP ⇌ H(+) + dCMP(2-) + phosphate  (intracellular)
   Genes: cmk

22. deoxythymidine triphosphate:DNA deoxynucleotidyltransferase (DNA-directed) (MNXR14585_i), EC 2.7.7.7
   diphosphate(3-) + DNA ⇌ dTTP(3-) + DNA  (intracellular)
   Genes: M1425_RS03795 or priL or M1425_RS07840 or M1425_RS10235

23. ATP:dTDP phosphotransferase (MNXR55761_i), EC 2.7.4.6
   H(+) + dTDP + ATP ⇌ dTTP(3-) + ADP  (intracellular)
   Genes: ndk or MetaCyc_GI7C_1975_MONOMER

24. CTP aminohydrolase (MNXR1476_i), EC 3.5.4.13
   H(+) + H2O + CTP(3-) ⇌ UTP (3-) + NH4(+)  (intracellular)
   Genes: dcd or M1425_RS12020

25. UTP:ammonia ligase (ADP-forming) (MNXR1317_i), EC 6.3.4.2
   2 H(+) + CTP(3-) + ADP + phosphate ⇌ UTP (3-) + NH4(+) + ATP  (intracellular)
   Genes: M1425_RS09675

26. Cytosine aminohydrolase (MNXR1306_i), EC 3.5.4.1
   H(+) + H2O + cytosine ⇌ NH4(+) + uracil  (intracellular)
   Genes: M1425_RS12780

27. 5-Methylcytosine aminohydrolase (MNXR9867_i), EC 3.5.4.1
   H(+) + H2O + 5-methylcytosine ⇌ NH4(+) + thymine  (intracellular)
   Genes: M1425_RS12780

28. Cytidine aminohydrolase (MNXR1374_i), EC 3.5.4.5
   H(+) + H2O + cytidine ⇌ NH4(+) + uridine  (intracellular)

29. GTP:uridine 5'-phosphotransferase (MNXR56043_i), EC 2.7.1.48
   H(+) + uridine + GTP ⇌ H(+) + GDP(2-) + UMP(2-)  (intracellular)

30. GTP:cytidine 5'-phosphotransferase (MNXR55181_i), EC 2.7.1.-, 2.7.1.48
   H(+) + cytidine + GTP ⇌ H(+) + GDP(2-) + CMP  (intracellular)

31. Uridine:phosphate alpha-D-ribosyltransferase (MNXR4548_i), EC 2.4.2.2, 2.4.2.3
   uridine + phosphate ⇌ uracil + alpha-D-ribose 1-phosphate(2-)  (intracellular)

32. uracil hydro-lyase (adding D-ribose 5-phosphate;pseudouridine-5'-phosphate-forming) (MNXR56054_i), EC 3.2.-.-, 4.2.1.70
   H2O + pseudouridine 5'-phosphate(2-) ⇌ uracil + D-ribose 5-phosphate  (intracellular)
   Genes: MetaCyc_GI7C_1284_MONOMER

33. ATP:UDP phosphotransferase (MNXR55759_i), EC 2.7.4.6
   H(+) + UDP + ATP ⇌ UTP (3-) + ADP  (intracellular)
   Genes: ndk or MetaCyc_GI7C_1975_MONOMER

34. UTP:L-glutamine amido-ligase (ADP-forming) (MNXR32700_i), EC 6.3.4.2
   2 H(+) + CTP(3-) + ADP + L-glutamate + phosphate ⇌ UTP (3-) + H2O + ATP + L-glutamine zwitterion  (intracellular)
   Genes: M1425_RS09675 or MetaCyc_GI7C_2005_MONOMER

35. hydrogen-carbonate:L-glutamine amido-ligase (ADP-forming, carbamate-phosphorylating) (MNXR33037_i), EC 6.3.5.5
   H2O + 2 ATP + L-glutamine zwitterion + bicarbonate ⇌ 2 H(+) + carbamoyl phosphate(2-) + 2 ADP + L-glutamate + phosphate  (intracellular)
   Genes: carB or carA or MetaCyc_GI7C_258_MONOMER or MetaCyc_GI7C_1540_MONOMER or MetaCyc_GI7C_1541_MONOMER

36. carbamoyl-phosphate:L-aspartate carbamoyltransferase (MNXR856_i), EC 2.1.3.2
   H(+) + N-carbamoyl-L-aspartate(2-) + phosphate ⇌ carbamoyl phosphate(2-) + L-aspartate(1-)  (intracellular)
   Genes: pyrB or pyrI or MetaCyc_GI7C_1566_MONOMER or MetaCyc_GI7C_1565_MONOMER

37. (S)-dihydroorotate:fumarate oxidoreductase (MNXR9364_i), EC 1.3.98.1
   orotate + succinate(2-) ⇌ (S)-dihydroorotate + fumarate(2-)  (intracellular)
   Genes: pyrD or MetaCyc_GI7C_1569_MONOMER

38. (S)-dihydroorotate amidohydrolase (MNXR1576_i), EC 3.5.2.3
   H2O + (S)-dihydroorotate ⇌ H(+) + N-carbamoyl-L-aspartate(2-)  (intracellular)
   Genes: pyrC or MetaCyc_GI7C_1568_MONOMER

39. (S)-dihydroorotate:quinone oxidoreductase (MNXR59294_i), EC 1.3.5.2
   orotate + a quinol ⇌ a quinone + (S)-dihydroorotate  (intracellular)
   Genes: pyrD

40. (S)-dihydroorotate:NAD+ oxidoreductase (MNXR5700_i), EC 1.3.1.14, 1.3.3.2, 1.3.99.11
   H(+) + NADH(2-) + orotate ⇌ (S)-dihydroorotate + NAD(+)  (intracellular)
   Genes: pyrD or MetaCyc_GI7C_1569_MONOMER

41. ATP:CDP phosphotransferase (MNXR55760_i), EC 2.7.4.3, 2.7.4.6
   H(+) + CDP + ATP ⇌ CTP(3-) + ADP  (intracellular)
   Genes: ndk or MetaCyc_GI7C_1975_MONOMER

42. ATP:CMP phosphotransferase (MNXR55182_i), EC 2.7.4.14, 2.7.4.25, 2.7.4.3
   CDP + ADP ⇌ ATP + CMP  (intracellular)
   Genes: cmk or MetaCyc_GI7C_1492_MONOMER

43. 5,6-Dihydrothymine amidohydrolase (MNXR55230_i), EC 3.5.2.2
   H2O + 5,6-dihydrothymine ⇌ H(+) + 3-ureido-isobutyrate  (intracellular)
   Genes: MetaCyc_GI7C_573_MONOMER

44. 5,6-Dihydrouracil amidohydrolase (MNXR1580_i), EC 3.5.2.2
   H2O + 5,6-dihydrouracil ⇌ H(+) + N-carbamoyl-beta-alaninate  (intracellular)
   Genes: MetaCyc_GI7C_573_MONOMER

Genes: M1425_RS01435, M1425_RS06375, pyrH, cmk, MetaCyc_GI7C_1280_MONOMER, MetaCyc_GI7C_2135_MONOMER, MetaCyc_GI7C_1492_MONOMER, thyX, MetaCyc_GI7C_1841_MONOMER, carB, carA, MetaCyc_GI7C_258_MONOMER, MetaCyc_GI7C_1540_MONOMER, MetaCyc_GI7C_1541_MONOMER, pyrB, pyrI, MetaCyc_GI7C_1566_MONOMER, MetaCyc_GI7C_1565_MONOMER, pyrC, MetaCyc_GI7C_1568_MONOMER, pyrD, MetaCyc_GI7C_1569_MONOMER, pyrE, MetaCyc_GI7C_1564_MONOMER, M1425_RS06485, M1425_RS06900, M1425_RS08295, spt4, M1425_RS08440, M1425_RS09055, M1425_RS09270, M1425_RS09545, M1425_RS09550, rpoA1, rpoA2, M1425_RS10275, M1425_RS10295, M1425_RS07595, M1425_RS09060, M1425_RS09065, ndk, MetaCyc_GI7C_1975_MONOMER, dcd, M1425_RS12020, M1425_RS09675, MetaCyc_GI7C_2005_MONOMER, upp, MetaCyc_GI7C_1972_MONOMER, M1425_RS12780, M1425_RS00185, trxB, M1425_RS12800, MetaCyc_GI7C_213_MONOMER, MetaCyc_GI7C_293_MONOMER, MetaCyc_GI7C_1326_MONOMER, MetaCyc_GI7C_2017_MONOMER, MetaCyc_GI7C_2492_MONOMER, M1425_RS03795, priL, M1425_RS07840, M1425_RS10235, M1425_RS01815, tmk, MetaCyc_GI7C_375_MONOMER, MetaCyc_GI7C_376_MONOMER, MetaCyc_GI7C_1397_MONOMER, M1425_RS07540, MetaCyc_GI7C_1563_MONOMER, MetaCyc_GI7C_2004_MONOMER, M1425_RS08365, M1425_RS07410, MetaCyc_GI7C_2337_MONOMER, MetaCyc_GI7C_1284_MONOMER, MetaCyc_GI7C_573_MONOMER